Path2Models BMID000000140261: Citrate cycle (TCA cycle)
Organism: Syntrophomonas wolfei subsp. wolfei (strain DSM 2245B / Goettingen)
13 reactions and 21 genes.
The model assigns no subsystems; reactions are grouped by the KEGG pathway of their KEGG reaction, so a group may be only a fragment of its pathway. Arrows are two-way because the pipeline did not curate directions.

reaction | equation | compartment | EC | gene rule | PMID
MNXR5404_i: oxalosuccinate carboxy-lyase (2-oxoglutarate-forming) | H(+) + oxalatosuccinate(3-) <-> CO(2) + 2-oxoglutarate | intracellular | 1.1.1.41, 1.1.1.42, 4.1.1.- | Swol_0378 | -
MNXR3972_i: 2-oxoglutarate:ferredoxin oxidoreductase (decarboxylating) | 2 H(+) + CO(2) + 2 reduced ferredoxin + succinyl-CoA(5-) <-> CoA + 2 oxidized ferredoxin + 2-oxoglutarate | intracellular | 1.2.7.3 | Swol_0036 or Swol_0037 or Swol_1398 or Swol_1399 or Swol_1400 or Swol_1401 or Swol_1978 | -
MNXR31728_i: Isocitrate:NAD+ oxidoreductase (decarboxylating) | NAD(+) + isocitrate(3-) <-> NADH(2-) + CO(2) + 2-oxoglutarate | intracellular | 1.1.1.286, 1.1.1.41 | Swol_0378 | -
MNXR59171_i: R00621 | 2 H(+) + 2-oxoglutarate + Thiamine diphosphate <-> CO(2) + 3-Carboxy-1-hydroxypropyl-ThPP | intracellular | 1.2.4.2 | Swol_0036 or Swol_0037 or Swol_1398 or Swol_1399 or Swol_1400 or Swol_1401 or Swol_1978 | -
MNXR59473_i: R03316 | [Dihydrolipoyllysine-residue succinyltransferase] S-succinyldihydrolipoyllysine + Thiamine diphosphate <-> 3-Carboxy-1-hydroxypropyl-ThPP + Enzyme N6-(lipoyl)lysine | intracellular | 1.2.4.2 | Swol_0036 or Swol_0037 or Swol_1398 or Swol_1399 or Swol_1400 or Swol_1401 or Swol_1978 | -
MNXR60456_i: enzyme N6-(dihydrolipoyl)lysine:NAD+ oxidoreductase | H(+) + NADH(2-) + Enzyme N6-(lipoyl)lysine <-> dihydrolipoylprotein + NAD(+) | intracellular | 1.8.1.4 | Swol_1978 or Swol_0036 or Swol_0037 or Swol_1398 or Swol_1399 or Swol_1400 or Swol_1401 or Swol_1374 or Swol_1375 or Swol_1376 or Swol_1377 or Swol_2234 or Swol_2235 or Swol_2236 or Swol_2237 | -
MNXR15076_i: succinyl-CoA:enzyme N6-(dihydrolipoyl)lysine S-succinyltransferase | dihydrolipoylprotein + succinyl-CoA(5-) <-> CoA + [Dihydrolipoyllysine-residue succinyltransferase] S-succinyldihydrolipoyllysine | intracellular | 2.3.1.61 | Swol_0036 or Swol_0037 or Swol_1398 or Swol_1399 or Swol_1400 or Swol_1401 or Swol_1978 | -
MNXR15075_i: acetyl-CoA:enzyme N6-(dihydrolipoyl)lysine S-acetyltransferase | dihydrolipoylprotein + acetyl-CoA(4-) <-> CoA + [Dihydrolipoyllysine-residue acetyltransferase] S-acetyldihydrolipoyllysine | intracellular | 2.3.1.12 | Swol_1978 or Swol_1374 or Swol_1375 or Swol_1376 or Swol_1377 or Swol_2234 or Swol_2235 or Swol_2236 or Swol_2237 | -
MNXR59470_i: R03270 | H(+) + [Dihydrolipoyllysine-residue acetyltransferase] S-acetyldihydrolipoyllysine + Thiamine diphosphate <-> 2-Hydroxyethyl-ThPP + Enzyme N6-(lipoyl)lysine | intracellular | 1.2.4.1 | Swol_1978 or Swol_1374 or Swol_1375 or Swol_1376 or Swol_1377 or Swol_2234 or Swol_2235 or Swol_2236 or Swol_2237 | -
MNXR59103_i: pyruvate:thiamin diphosphate acetaldehydetransferase (decarboxylating) | H(+) + H(+) + pyruvate + Thiamine diphosphate <-> CO(2) + 2-Hydroxyethyl-ThPP | intracellular | 1.2.4.1, 2.2.1.6, 4.1.1.1 | Swol_2145 or Swol_2146 or Swol_1978 or Swol_1374 or Swol_1375 or Swol_1376 or Swol_1377 or Swol_2234 or Swol_2235 or Swol_2236 or Swol_2237 | -
MNXR56605_i: pyruvate:ferredoxin 2-oxidoreductase (CoA-acetylating) | H(+) + CO(2) + reduced ferredoxin + acetyl-CoA(4-) <-> CoA + oxidized ferredoxin + pyruvate | intracellular | 1.2.7.-, 1.2.7.1 | Swol_1374 or Swol_1375 or Swol_1376 or Swol_1377 or Swol_2234 or Swol_2235 or Swol_2236 or Swol_2237 or Swol_1048 or Swol_1978 | -
MNXR4112_i: Pyruvate:carbon-dioxide ligase (ADP-forming) | pyruvate + ATP + bicarbonate <-> H(+) + oxaloacetate + ADP + phosphate | intracellular | 6.4.1.1 | Swol_0519 or Swol_0558 | -
MNXR35657_i: Isocitrate:NADP+ oxidoreductase | H(+) + oxalatosuccinate(3-) + NADPH <-> NADP(+) + isocitrate(3-) | intracellular | 1.1.1.42 | Swol_0378 | -